# Cardiolipin Biosynthesis CL(20:5(5Z,8Z,11Z,14Z,17Z)/20:2(11Z,14Z)/22:6(4Z,7Z,10Z,13Z,16Z,19Z)/20:4(5Z,8Z,11Z,14Z)) (SMP0247348)

Organism: Homo sapiens
Category: Metabolite Pathway / Metabolic

## Reactions among these elements
1. Dihydroxyacetone phosphate + NADH => Glycerol 3-phosphate + NAD; enzyme: Glycerol-3-phosphate dehydrogenase [NAD(+)], cytoplasmic (GPD1)
2. Eicosapentaenoyl-CoA + Glycerol 3-phosphate => Coenzyme A + LysoPA(20:5(5Z,8Z,11Z,14Z,17Z)/0:0); enzyme: Glycerol-3-phosphate acyltransferase (GPAM)

## Proteins
Glycerol-3-phosphate dehydrogenase [NAD(+)], cytoplasmic (GPD1, P21695); 1-Acyl-sn-glycerol-3-phosphate acyltransferase epsilon (AGPAT5, Q9NUQ2); Phosphatidate cytidylyltransferase 2 (CDS2, O95674); CDP-diacylglycerol--glycerol-3-phosphate 3-phosphatidyltransferase, mitochondrial (PGS1, Q32NB8); Phosphatidylglycerophosphatase and protein-tyrosine phosphatase 1 (PTPMT1, Q8WUK0); Cardiolipin synthase (CRLS1, Q9UJA2); Glycerol-3-phosphate acyltransferase

## Genes in the diagram
GPAM

## Metabolites
CDP-DG(22:6(4Z,7Z,10Z,13Z,16Z,19Z)/20:4(5Z,8Z,11Z,14Z)); Coenzyme A; Cytidine monophosphate; Cytidine triphosphate; Dihydroxyacetone phosphate; Eicosadienoyl-CoA; Eicosapentaenoyl-CoA; Glycerol 3-phosphate; Hydrogen Ion; LysoPA(20:5(5Z,8Z,11Z,14Z,17Z)/0:0); NAD; NADH; PA(20:5(5Z,8Z,11Z,14Z,17Z)/20:2(11Z,14Z)); PG(16:0/16:0); Phosphate; Pyrophosphate; Water

## Summary
Cardiolipin (CL) is an important component of the inner mitochondrial membrane where it constitutes about 20% of the total lipid composition. It is essential for the optimal function of numerous enzymes that are involved in mitochondrial energy metabolism (Wikipedia). Cardiolipin biosynthesis occurs mainly in the mitochondria, but there also exists an alternative synthesis route for CDP-diacylglycerol that takes place in the endoplasmic reticulum. This second route may supplement this pathway. All membrane-localized enzymes are coloured dark green in the image. First, dihydroxyacetone phosphate (or glycerone phosphate) from glycolysis is used by the cytosolic enzyme glycerol-3-phosphate dehydrogenase [NAD(+)] to synthesize sn-glycerol 3-phosphate. Second, the mitochondrial outer membrane enzyme glycerol-3-phosphate acyltransferase esterifies an acyl-group to the sn-1 position of sn-glycerol 3-phosphate to form 1-acyl-sn-glycerol 3-phosphate (lysophosphatidic acid or LPA). Third, the enzyme 1-acyl-sn-glycerol-3-phosphate acyltransferase converts LPA into phosphatidic acid (PA or 1,2-diacyl-sn-glycerol 3-phosphate) by esterifying an acyl-group to the sn-2 position of the glycerol backbone. PA is then transferred to the inner mitochondrial membrane to continue cardiolipin synthesis. Fourth, magnesium-dependent phosphatidate cytidylyltransferase catalyzes the conversion of PA into CDP-diacylglycerol. Fifth, CDP-diacylglycerol--glycerol-3-phosphate 3-phosphatidyltransferase synthesizes phosphatidylglycerophosphate (PGP). Sixth, phosphatidylglycerophosphatase and protein-tyrosine phosphatase dephosphorylates PGP to form phosphatidylglycerol (PG). Last, cardiolipin synthase catalyzes the synthesis of cardiolipin by transferring a phosphatidyl group from a second CDP-diacylglycerol to PG. It requires a divalent metal cation cofactor.

## References
PMID 16678169, PMID 21173190, PMID 22409430, PMID 18238778, PMID 16460752, PMID 24549054, PMID 7772607, PMID 14702039, PMID 17974005